Unassigned in Staphylococcus aureus M0239
Subsystem of AGORA2 Staphylococcus aureus M0239, a genome-scale metabolic model of Staphylococcus aureus M0239, version 2.01. It holds 5 reactions and 4 genes.

1. Propanoate:CoA ligase (AMP-forming) irreversible
   ATP + H+ + Propionate -> Propinol adenylate + Diphosphate  (cytosol)
   Genes: SY7_RS09545

2. Propinol Adenylate:Coa Ligase (AMP-Forming) Ec:6.2.1.17 Ec:6.2.1.1
   Propinol adenylate + CoA <-> AMP + H+ + Propanoyl-CoA  (cytosol)
   Genes: SY7_RS09545

3. ATP:(R)-Glycerate 3-Phosphotransferase Ec:2.7.1.31
   ATP + D-glycerate -> 3-Phospho-D-glycerate + ADP + H+  (cytosol)
   Genes: SY7_RS05165 or SY7_RS13020

4. Isocitrate:NADP+ Oxidoreductase (Decarboxylating) Ec:1.1.1.42
   Isocitrate + NADP+ <-> oxalatosuccinate(3-) + H+ + NADPH  (cytosol)
   Genes: SY7_RS09355

5. Oxalosuccinate:NADP+ Oxidoreductase (Decarboxylating) Ec:1.1.1.42
   oxalatosuccinate(3-) + H+ -> 2-Oxoglutarate + CO2  (cytosol)
   Genes: SY7_RS09355

Genes: SY7_RS09355, SY7_RS09545, SY7_RS05165, SY7_RS13020